Path2Models BMID000000142781: Peptidoglycan biosynthesis
Organism: Pseudanabaena sp. PCC 7367
14 reactions and 12 genes.
The model assigns no subsystems; reactions are grouped by the KEGG pathway of their KEGG reaction, so a group may be only a fragment of its pathway. Arrows are two-way because the pipeline did not curate directions.

reaction | equation | compartment | EC | gene rule | PMID
MNXR5251_i: UDP-N-acetylmuramoyl-L-alanyl-D-glutamyl-meso-2,6-diaminoheptanedioate:D-alanyl-D-alanine ligase(ADP-forming) | H(+) + UDP-N-acetylmuramoyl-L-alanyl-D-glutamyl-6-carboxy-L-lysyl-D-alanyl-D-alanine + ADP + phosphate <-> UDP-N-acetylmuramoyl-L-alanyl-D-gamma-glutamyl-meso-2,6-diaminoheptanedioate(4-) + ATP + D-alanyl-D-alanine | intracellular | 6.3.2.10, 6.3.2.15 | Pse7367_1672 | -
MNXR614_i: D-alanine:D-alanine ligase (ADP-forming) | H(+) + D-alanyl-D-alanine + ADP + phosphate <-> 2 D-alanine zwitterion + ATP | intracellular | 6.3.2.4 | Pse7367_0024 | -
MNXR56012_i: UDP-N-acetylmuramoyl-L-alanyl-D-glutamyl-L-lysine:alanyl-D-alanine ligase (ADP-forming) | H(+) + ADP + UDP-N-acetyl-alpha-D-muramoyl-L-alanyl-gamma-D-glutamyl-L-lysyl-D-alanyl-D-alanine + phosphate <-> ATP + D-alanyl-D-alanine + UDP-N-acetylmuramoyl-L-alanyl-D-gamma-glutamyl-L-lysine(3-) | intracellular | 6.3.2.10 | Pse7367_1672 | -
MNXR5186_i: UDP-N-acetylmuramoyl-L-alanyl-D-glutamate:(L)-meso-2,6-diaminoheptanedioate gamma-ligase (ADP-forming) | H(+) + UDP-N-acetylmuramoyl-L-alanyl-D-gamma-glutamyl-meso-2,6-diaminoheptanedioate(4-) + ADP + phosphate <-> ATP + meso-2,6-diaminopimelic acid dizwitterion + UDP-N-acetylmuramoyl-L-alanyl-D-glutamate(4-) | intracellular | 6.3.2.13 | Pse7367_2395 | -
MNXR5205_i: UDP-N-acetylmuramoyl-L-alanine:D-glutamate ligase(ADP-forming) | H(+) + ADP + phosphate + UDP-N-acetylmuramoyl-L-alanyl-D-glutamate(4-) <-> UDP-N-acetylmuramoyl-L-alaninate(3-) + ATP + D-glutamate | intracellular | 6.3.2.9 | Pse7367_0463 | -
MNXR55986_i: UDP-N-acetylmuramate:L-alanine ligase (ADP-forming) | H(+) + UDP-N-acetylmuramoyl-L-alaninate(3-) + ADP + phosphate <-> ATP + L-alanine zwitterion + UDP-N-acetyl-alpha-D-muramate | intracellular | 6.3.2.8 | Pse7367_1319 | -
MNXR56251_i: UDP-N-acetylmuramate:NADP+ oxidoreductase | H(+) + NADH(2-) + UDP-N-acetyl-3-O-(1-carboxylatovinyl)-alpha-D-glucosamine <-> UDP-N-acetyl-alpha-D-muramate + NAD(+) | intracellular | 1.1.1.158 | Pse7367_1124 or Pse7367_1318 | -
MNXR55988_i: UDP-N-acetylmuramate:NADP+ oxidoreductase | H(+) + UDP-N-acetyl-3-O-(1-carboxylatovinyl)-alpha-D-glucosamine + NADPH <-> NADP(+) + UDP-N-acetyl-alpha-D-muramate | intracellular | 1.1.1.158 | Pse7367_1124 or Pse7367_1318 | -
MNXR56541_i: undecaprenyl-diphosphate phosphohydrolase | H2O + Undecaprenyl diphosphate <-> H(+) + ditrans,octacis-undecaprenyl phosphate + phosphate | intracellular | 3.6.1.27 | Pse7367_2503 | -
MNXR59903_i: UDPMurAc(oyl-L-Ala-D-gamma-Glu-L-Lys-D-Ala-D-Ala):undecaprenyl-phosphate phospho-N-acetylmuramoyl-pentapeptide-transferase | undecaprenyldiphosphonato-N-acetylmuramoyl-L-alanyl-D-gamma-glutamyl-L-lysyl-D-alanyl-D-alanine + UMP(2-) <-> UDP-N-acetyl-alpha-D-muramoyl-L-alanyl-gamma-D-glutamyl-L-lysyl-D-alanyl-D-alanine + ditrans,octacis-undecaprenyl phosphate | intracellular | 2.7.8.13 | Pse7367_2624 | -
MNXR36199_i: UDP-N-acetylmuramoyl-L-alanyl-gamma-D-glutamyl-meso-2,6-diaminopimeloyl-D-alanyl-D-alanine:undecaprenyl-phosphate phospho-N-acetylmuramoyl-pentapeptide-transferase | UDP-N-acetylmuramoyl-L-alanyl-D-glutamyl-6-carboxy-L-lysyl-D-alanyl-D-alanine + ditrans,octacis-undecaprenyl phosphate <-> N-acetylmuramoyl-L-alanyl-D-glutamyl-meso-2,6-diaminopimelyl-D-alanyl-D-alanine-diphosphoundecaprenol + UMP(2-) | intracellular | 2.7.8.13 | Pse7367_2624 | -
MNXR55985_i: UDP-N-acetyl-D-glucosamine:undecaprenyl-diphospho-N-acetylmuramoyl-L-alanyl-gamma-D-glutamyl-meso-2,6-diaminopimeloyl-D-alanyl-D-alanine 4-beta-N-acetylglucosaminlytransferase | H(+) + N-acetylmuramoyl-L-alanyl-D-glutamyl-meso-2,6-diaminopimelyl-D-alanyl-D-alanine-diphosphoundecaprenyl-N-acetylglucosamine + UDP <-> N-acetylmuramoyl-L-alanyl-D-glutamyl-meso-2,6-diaminopimelyl-D-alanyl-D-alanine-diphosphoundecaprenol + UDP-N-acetyl-alpha-D-glucosamine(2-) | intracellular | 2.4.1.227 | Pse7367_1603 | -
MNXR55980_i: Phosphoenolpyruvate:UDP-N-acetyl-D-glucosamine 1-carboxyvinyl-transferase | UDP-N-acetyl-alpha-D-glucosamine(2-) + phosphoenolpyruvate <-> UDP-N-acetyl-3-O-(1-carboxylatovinyl)-alpha-D-glucosamine + phosphate | intracellular | 2.5.1.7 | Pse7367_1126 or Pse7367_2250 | -
MNXR55984_i: UDP-N-acetyl-D-glucosamine:N-acetyl-alpha-D-muramyl(oyl-L-Ala-gamma-D-Glu-L-Lys-D-Ala-D-Ala)-diphosphoundecaprenol 4-beta-N-acetylglucosaminlytransferase | H(+) + undecaprenyldiphosphonato-N-acetyl-(N-acetylglucosaminyl)muramoyl-L-alanyl-gamma-D-glutamyl-L-lysyl-D-alanyl-D-alanine + UDP <-> undecaprenyldiphosphonato-N-acetylmuramoyl-L-alanyl-D-gamma-glutamyl-L-lysyl-D-alanyl-D-alanine + UDP-N-acetyl-alpha-D-glucosamine(2-) | intracellular | 2.4.1.227 | Pse7367_1603 | -